One subsystem of bin.8.strict (franciscozorrilla/metaGEM), a genome-scale metabolic model of an organism or community that the file does not name: 8 reactions and 3 genes.
The model file names no subsystems; reactions are grouped by the subsystem or pathway that their identifiers have in BiGG, VMH, KEGG or MetaCyc, so a group may be only a fragment of its pathway.

reaction | equation | compartment | EC | gene rule | PMID
1,4-alpha-glucan branching enzyme (glycogen -> bglycogen) | Glycogen -> Branching glycogen | cytosol | 2.4.1.18 | NODE_1_length_147829_cov_5_617416 | -
Glycogen phosphorylase | Branching glycogen + Phosphate -> D-Glucose 1-phosphate | cytosol | 2.4.1.1 | NODE_33_length_24549_cov_9_099780 | -
Glycogen phosphorylase | Glycogen + Phosphate -> D-Glucose 1-phosphate | cytosol | - | NODE_1_length_147829_cov_5_617416 or NODE_33_length_24549_cov_9_099780 | -
Glucose-6-phosphate isomerase | D-Glucose 6-phosphate <-> D-Fructose 6-phosphate | cytosol | 5.3.1.9 | NODE_44_length_18283_cov_7_616963 | -
Phosphofructokinase (ppi-dependent | D-Fructose 6-phosphate + Diphosphate -> D-Fructose 1,6-bisphosphate + H+ + Phosphate | cytosol | 2.7.1.90 | - | -
Fructose-bisphosphate aldolase | D-Fructose 1,6-bisphosphate <-> Dihydroxyacetone phosphate + Glyceraldehyde 3-phosphate | cytosol | 4.1.2.13 | - | -
Triose-phosphate isomerase | Dihydroxyacetone phosphate <-> Glyceraldehyde 3-phosphate | cytosol | 5.3.1.1 | - | -
Phosphoenolpyruvate synthase | ATP + H2O + Pyruvate -> AMP + 2 H+ + Phosphoenolpyruvate + Phosphate | cytosol | 2.7.9.2 | - | -

Subsystem: Glycolysis / Gluconeogenesis